One subsystem of AGORA2 Streptococcus mitis SK321, a genome-scale metabolic model of Streptococcus mitis SK321, version 2.01: 6 reactions and 8 genes.

reaction | equation | compartment | EC | gene rule | PMID
4-Hydroxy-L-threonine synthase | H2O + O-Phospho-4-hydroxy-L-threonine => 4-Hydroxy-L-threonine + phosphate | cytosol | 4.2.3.1 | WP_000177146.1 or SMSK321_RS09305 | -
Erythrose 4-phosphate dehydrogenase | D-Erythrose 4-phosphate + H2O + NAD+ <=> 4-Phospho-D-erythronate + 2 H+ + NADH | cytosol | 1.2.1.72 | 585202.3.1345.peg | -
Pyridoxine biosynthesis glutamine amidotransferase | Glyceraldehyde 3-phosphate + L-glutamine + D-ribulose 5-phosphate(2-) => L-glutamate + 3 H2O + H+ + phosphate + Pyridoxal 5-phosphate | cytosol | 2.4.2.- | SMSK321_RS07265 or SMSK321_RS07270 | -
Pyridoxamine Kinase | ATP + Pyridoxamine => ADP + H+ + Pyridoxamine 5-phosphate | cytosol | 2.7.1.35 | SMSK321_RS06745 or WP_000692444.1 | -
Pyridoxal Kinase | ATP + Pyridoxal => ADP + H+ + Pyridoxal 5-phosphate | cytosol | 2.7.1.35 | 585202.3.958_12.peg | -
Pyridoxine Kinase | ATP + Pyridoxine => ADP + H+ + Pyridoxine 5-phosphate | cytosol | 2.7.1.35 | SMSK321_RS06745 or WP_000692444.1 | -

Genes: WP_000177146.1, SMSK321_RS09305, 585202.3.1345.peg, SMSK321_RS07265, SMSK321_RS07270, SMSK321_RS06745, WP_000692444.1, 585202.3.958_12.peg

Subsystem: Vitamin B6 metabolism